Cell Envelope Biosynthesis in Escherichia coli (genome 562.48252)
Subsystem of BiGGr 562_48252, a genome-scale metabolic model of Escherichia coli (genome 562.48252). It holds 54 reactions and 40 genes.
The model file names no subsystems; reactions are grouped by the subsystem or pathway that their identifiers have in BiGG, VMH, KEGG or MetaCyc, so a group may be only a fragment of its pathway.

1. phosphoglucosamine mutase (PGAMT), EC 5.4.2.10
   alpha-D-glucosamine 1-phosphate(1-) <-> alpha-D-glucosamine 6-phosphate(1-)  (cytosol)
   Genes: JPFDGIID_00555

2. glutamate racemase (GLUR), EC 5.1.1.3
   D-glutamate(1-) <-> L-glutamate(1-)  (cytosol)
   Genes: JPFDGIID_04415

3. glucosamine-1-phosphate N-acetyltransferase (G1PACT), EC 2.3.1.157, 2.3.1.4
   acetyl-CoA(4-) + alpha-D-glucosamine 1-phosphate(1-) -> N-acetyl-alpha-D-glucosamine 1-phosphate(2-) + coenzyme A(4-) + hydron  (cytosol)
   Genes: JPFDGIID_04722

4. UDP-N-acetylglucosamine diphosphorylase (UAGDP), EC 2.7.7.23
   N-acetyl-alpha-D-glucosamine 1-phosphate(2-) + hydron + UTP(4-) -> diphosphate(3-) + UDP-N-acetyl-alpha-D-glucosamine(2-)  (cytosol)
   Genes: JPFDGIID_04722

5. UDP-N-acetylglucosamine 2-epimerase (UAG2E), EC 5.1.3.14
   UDP-N-acetyl-alpha-D-glucosamine(2-) <-> UDP-N-acetyl-alpha-D-mannosamine(2-)  (cytosol)
   Genes: JPFDGIID_04671

6. UDP-N-acetyl-D-mannosamine oxidoreductase (UACMAMO), EC 1.1.1.336
   H2O + 2 NAD(1-) + UDP-N-acetyl-alpha-D-mannosamine(2-) -> 3 hydron + 2 NADH(2-) + UDP-N-acetyl-alpha-D-mannosaminouronate(3-)  (cytosol)
   Genes: JPFDGIID_04670

7. GDP-4-oxo-L-fucose reductase (GOFUCR), EC 1.1.1.271
   GDP-4-dehydro-6-deoxy-alpha-D-mannose(2-) + hydron + NADPH(4-) -> GDP-beta-L-fucose(2-) + NADP(3-)  (cytosol)
   Genes: JPFDGIID_01773

8. glucose-1-phosphate thymidylyltransferase (G1PTT), EC 2.7.7.24
   dTTP(4-) + D-glucopyranose 1-phosphate(2-) + hydron -> dTDP-alpha-D-glucose(2-) + diphosphate(3-)  (cytosol)
   Genes: JPFDGIID_01786 or JPFDGIID_04668

9. dTDPglucose 4,6-dehydratase (TDPGDH), EC 4.2.1.46
   dTDP-alpha-D-glucose(2-) -> dTDP-4-dehydro-6-deoxy-alpha-D-glucose(2-) + H2O  (cytosol)
   Genes: JPFDGIID_04669 or JPFDGIID_01784

10. dTDP-4-dehydrorhamnose 3,5-epimerase (TDPDRE), EC 5.1.3.13
   dTDP-4-dehydro-6-deoxy-alpha-D-glucose(2-) -> dTDP-4-dehydro-beta-L-rhamnose(2-)  (cytosol)
   Genes: GAP

11. dTDP-4-dehydrorhamnose reductase (TDPDRR), EC 1.1.1.133
   dTDP-4-dehydro-beta-L-rhamnose(2-) + hydron + NADPH(4-) -> dTDP-6-deoxy-beta-L-mannose(2-) + NADP(3-)  (cytosol)
   Genes: JPFDGIID_01785

12. UDP-N-acetylenolpyruvoylglucosamine reductase (UAPGR), EC 1.3.1.98
   hydron + NADPH(4-) + UDP-N-acetyl-3-O-(1-carboxylatovinyl)-alpha-D-glucosamine(3-) -> NADP(3-) + UDP-N-acetyl-alpha-D-muramate(3-)  (cytosol)
   Genes: JPFDGIID_04410

13. UDP-N-acetylmuramoyl-L-alanine synthetase (UAMAS), EC 6.3.2.8
   L-alanine + ATP(4-) + UDP-N-acetyl-alpha-D-muramate(3-) -> ADP(3-) + hydron + phosphate + UDP-N-acetylmuramoyl-L-alaninate(3-)  (cytosol)
   Genes: JPFDGIID_03824

14. D-alanine-D-alanine ligase (reversible) (ALAALAr), EC 6.3.2.4
   2 D-alanine + ATP(4-) <-> ADP(3-) + D-alanyl-D-alanine zwitterion + hydron + phosphate  (cytosol)
   Genes: JPFDGIID_03543 or JPFDGIID_03823

15. UDP-N-acetylmuramoyl-L-alanyl-D-glutamyl-meso-2,6-diaminopimeloyl-D-alanyl-D-alanine synthetase (UGMDDS), EC 6.3.2.10
   D-alanyl-D-alanine zwitterion + ATP(4-) + UDP-N-acetyl-alpha-D-muramoyl-L-alanyl-D-gamma-glutamyl-meso-2,6-diaminoheptanedioate(4-) -> ADP(3-) + hydron + phosphate + UDP-N-acetylmuramoyl-L-alanyl-gamma-D-glutamyl-meso-2,6-diaminopimeloyl-D-alanyl-D-alaninate(4-)  (cytosol)
   Genes: JPFDGIID_03829

16. UTP-glucose-1-phosphate uridylyltransferase (irreversible) (GALUi), EC 2.7.7.64, 2.7.7.9
   D-glucopyranose 1-phosphate(2-) + hydron + UTP(4-) -> diphosphate(3-) + UDP-alpha-D-glucose(2-)  (cytosol)
   Genes: JPFDGIID_01783

17. UDPglucose 6-dehydrogenase (UDPGD), EC 1.1.1.22
   H2O + 2 NAD(1-) + UDP-alpha-D-glucose(2-) -> 3 hydron + 2 NADH(2-) + UDP-alpha-D-glucuronate(3-)  (cytosol)
   Genes: JPFDGIID_01798

18. mannose-1-phosphate guanylyltransferase (GDP) (MAN1PT2), EC 2.7.7.22
   GDP(3-) + hydron + alpha-D-mannose 1-phosphate(2-) -> GDP-alpha-D-mannose(2-) + phosphate  (cytosol)
   Genes: JPFDGIID_01776

19. GDP-mannose mannosyl hydrolase (GDPMNH)
   GDP-alpha-D-mannose(2-) + H2O -> GDP(3-) + hydron + D-mannopyranose  (cytosol)
   Genes: JPFDGIID_01774

20. GDP-mannose phyrophosphatase (GDPMNP), EC 3.6.1.-, 3.6.1.21
   GDP-alpha-D-mannose(2-) + H2O -> guanosine 5'-monophosphate(2-) + 2 hydron + alpha-D-mannose 1-phosphate(2-)  (cytosol)
   Genes: JPFDGIID_01319

21. undecaprenyl-phosphate glucose phosphotransferase (UDPGPT)
   ditrans,polycis-undecaprenyl phosphate(2-) + UDP-alpha-D-glucose(2-) <-> alpha-D-glucosyl ditrans,polycis-undecaprenyl diphosphate(2-) + uridine 5'-monophosphate(2-)  (cytosol)
   Genes: JPFDGIID_01778

22. phospho-N-acetylmuramoyl-pentapeptide-transferase (meso-2,6-diaminopimelate) (PAPPT3), EC 2.7.8.13
   ditrans,polycis-undecaprenyl phosphate(2-) + UDP-N-acetylmuramoyl-L-alanyl-gamma-D-glutamyl-meso-2,6-diaminopimeloyl-D-alanyl-D-alaninate(4-) -> undecaprenyldiphospho-N-acetylmuramoyl-L-alanyl-D-gamma-glutamyl-meso-2,6-diaminopimeloyl-D-alanyl-D-alanine(4-) + uridine 5'-monophosphate(2-)  (cytosol)
   Genes: JPFDGIID_03828

23. UDP-N-acetylglucosamine-N-acetylmuramyl-(pentapeptide)pyrophosphoryl-undecaprenol N-acetylglucosamine transferase (UAGPT3), EC 2.4.1.227
   UDP-N-acetyl-alpha-D-glucosamine(2-) + undecaprenyldiphospho-N-acetylmuramoyl-L-alanyl-D-gamma-glutamyl-meso-2,6-diaminopimeloyl-D-alanyl-D-alanine(4-) -> hydron + undecaprenyldiphospho-N-acetyl-(N-acetylglucosaminyl)muramoyl-L-alanyl-D-gamma-glutamyl-meso-2,6-diaminopimeloyl-D-alanyl-D-alanine(4-) + UDP(3-)  (cytosol)
   Genes: JPFDGIID_03825

24. UDP-N-acetylmuramoyl-L-alanyl-D-glutamate synthetase (UAMAGS), EC 6.3.2.9
   ATP(4-) + D-glutamate(1-) + UDP-N-acetylmuramoyl-L-alaninate(3-) -> ADP(3-) + hydron + phosphate + UDP-N-acetyl-alpha-D-muramoyl-L-alanyl-D-glutamate(4-)  (cytosol)
   Genes: JPFDGIID_03827

25. UDP-N-acetylmuramoyl-L-alanyl-D-glutamyl-meso-2,6-diaminopimelate synthetase (UAAGDS), EC 6.3.2.13
   meso-2,6-diaminopimelic acid dizwitterion + ATP(4-) + UDP-N-acetyl-alpha-D-muramoyl-L-alanyl-D-glutamate(4-) -> ADP(3-) + hydron + phosphate + UDP-N-acetyl-alpha-D-muramoyl-L-alanyl-D-gamma-glutamyl-meso-2,6-diaminoheptanedioate(4-)  (cytosol)
   Genes: JPFDGIID_03830

26. UDP-N-acetyl-D-mannosaminuronic acid transferase (ACMAMUT), EC 2.4.1.180
   UDP-N-acetyl-alpha-D-mannosaminouronate(3-) + N-acetyl-alpha-D-glucosaminyl-1-diphospho-ditrans,polycis-undecaprenol(2-) -> hydron + UDP(3-) + beta-D-ManNAcA-(1->4)-alpha-D-GlcNAc-1-diphospho-ditrans,polycis-undecaprenol(3-)  (cytosol)
   Genes: JPFDGIID_04662

27. UDP-N-acetylglucosamine:undecaprenylphosphate N-acetylglucosamine -1-phosphate transferase (ACGAMT)
   UDP-N-acetyl-alpha-D-glucosamine(2-) + ditrans,polycis-undecaprenyl phosphate(2-) -> uridine 5'-monophosphate(2-) + N-acetyl-alpha-D-glucosaminyl-1-diphospho-ditrans,polycis-undecaprenol(2-)  (cytosol)
   Genes: JPFDGIID_04673

28. fatty-acid-CoA ligase (hexadecanoate transport via vectoral Co-A coupling) (FACOAL160t2pp)
   ATP(4-) [cytosol] + coenzyme A(4-) [cytosol] + hydron [periplasm] + hexadecanoate [periplasm] -> adenosine 5'-monophosphate(2-) [cytosol] + hydron [cytosol] + palmitoyl-CoA(4-) [cytosol] + diphosphate(3-) [cytosol]
   Genes: JPFDGIID_02191 or JPFDGIID_02088

29. fatty-acid-CoA thioesterase (hexadecanoate) (FACOAE160), EC 3.1.2.2, 3.1.2.22
   H2O + palmitoyl-CoA(4-) -> coenzyme A(4-) + hydron + hexadecanoate  (cytosol)
   Genes: JPFDGIID_03467

30. fatty-acid-CoA ligase (octadecanoate transport via vectoral Co-A coupling) (FACOAL180t2pp)
   ATP(4-) [cytosol] + coenzyme A(4-) [cytosol] + hydron [periplasm] + octadecanoate [periplasm] -> adenosine 5'-monophosphate(2-) [cytosol] + hydron [cytosol] + diphosphate(3-) [cytosol] + stearoyl-CoA(4-) [cytosol]
   Genes: JPFDGIID_02191 or JPFDGIID_02088

31. fatty-acid-CoA thioesterase (octadecanoate) (FACOAE180), EC 3.1.2.2
   H2O + stearoyl-CoA(4-) -> coenzyme A(4-) + hydron + octadecanoate  (cytosol)
   Genes: JPFDGIID_03467

32. fatty-acid-CoA ligase (octanoate transport via vectoral Co-A coupling) (FACOAL80t2pp)
   ATP(4-) [cytosol] + coenzyme A(4-) [cytosol] + hydron [periplasm] + octanoate [periplasm] -> adenosine 5'-monophosphate(2-) [cytosol] + hydron [cytosol] + octanoyl-CoA(4-) [cytosol] + diphosphate(3-) [cytosol]
   Genes: JPFDGIID_02088 or JPFDGIID_02191

33. fatty-acid-CoA thioesterase (octanoate) (FACOAE80)
   H2O + octanoyl-CoA(4-) -> coenzyme A(4-) + hydron + octanoate  (cytosol)
   Genes: JPFDGIID_03467

34. fatty-acid-CoA ligase (hexanoate transport via vectoral Co-A coupling) (FACOAL60t2pp)
   ATP(4-) [cytosol] + coenzyme A(4-) [cytosol] + hydron [periplasm] + hexanoate [periplasm] -> adenosine 5'-monophosphate(2-) [cytosol] + hydron [cytosol] + hexanoyl-CoA(4-) [cytosol] + diphosphate(3-) [cytosol]
   Genes: JPFDGIID_02088 or JPFDGIID_02191

35. fatty-acid-CoA thioesterase (hexanoate) (FACOAE60)
   H2O + hexanoyl-CoA(4-) -> coenzyme A(4-) + hydron + hexanoate  (cytosol)
   Genes: JPFDGIID_03467

36. fatty-acid-CoA ligase (decanoate transport via vectoral Co-A coupling) (FACOAL100t2pp)
   ATP(4-) [cytosol] + coenzyme A(4-) [cytosol] + decanoate [periplasm] + hydron [periplasm] -> adenosine 5'-monophosphate(2-) [cytosol] + decanoyl-CoA(4-) [cytosol] + hydron [cytosol] + diphosphate(3-) [cytosol]
   Genes: JPFDGIID_02088 or JPFDGIID_02191

37. fatty-acid-CoA thioesterase (decanoate) (FACOAE100), EC 3.1.2.2
   decanoyl-CoA(4-) + H2O -> coenzyme A(4-) + decanoate + hydron  (cytosol)
   Genes: JPFDGIID_03467

38. fatty-acid-CoA ligase (dodecanoate transport via vectoral Co-A coupling) (FACOAL120t2pp)
   ATP(4-) [cytosol] + coenzyme A(4-) [cytosol] + dodecanoate [periplasm] + hydron [periplasm] -> adenosine 5'-monophosphate(2-) [cytosol] + lauroyl-CoA(4-) [cytosol] + hydron [cytosol] + diphosphate(3-) [cytosol]
   Genes: JPFDGIID_02191 or JPFDGIID_02088

39. fatty-acid-CoA thioesterase (dodecanoate) (FACOAE120), EC 3.1.2.2
   lauroyl-CoA(4-) + H2O -> coenzyme A(4-) + dodecanoate + hydron  (cytosol)
   Genes: JPFDGIID_03467

40. fatty-acid-CoA ligase (tetradecanoate transport via vectoral Co-A coupling) (FACOAL140t2pp)
   ATP(4-) [cytosol] + coenzyme A(4-) [cytosol] + hydron [periplasm] + tetradecanoate [periplasm] -> adenosine 5'-monophosphate(2-) [cytosol] + hydron [cytosol] + diphosphate(3-) [cytosol] + myristoyl-CoA(4-) [cytosol]
   Genes: JPFDGIID_02191 or JPFDGIID_02088

41. fatty-acid-CoA thioesterase (tetradecanoate) (FACOAE140), EC 3.1.2.2
   H2O + myristoyl-CoA(4-) -> coenzyme A(4-) + hydron + tetradecanoate  (cytosol)
   Genes: JPFDGIID_03467

42. fatty-acid-CoA ligase (octadecenoate transport via vectoral Co-A coupling) (FACOAL181t2pp)
   ATP(4-) [cytosol] + coenzyme A(4-) [cytosol] + hydron [periplasm] + oleate [periplasm] -> adenosine 5'-monophosphate(2-) [cytosol] + hydron [cytosol] + oleoyl-CoA(4-) [cytosol] + diphosphate(3-) [cytosol]
   Genes: JPFDGIID_02088 or JPFDGIID_02191

43. fatty-acid-CoA thioesterase (octadecenoate) (FACOAE181)
   H2O + oleoyl-CoA(4-) -> coenzyme A(4-) + hydron + oleate  (cytosol)
   Genes: JPFDGIID_03467

44. fatty-acid-CoA ligase (tetradecenoate transport via vectoral Co-A coupling) (FACOAL141t2pp)
   ATP(4-) [cytosol] + coenzyme A(4-) [cytosol] + hydron [periplasm] + myristoleate [periplasm] -> adenosine 5'-monophosphate(2-) [cytosol] + hydron [cytosol] + diphosphate(3-) [cytosol] + (9Z)-myristoleoyl-CoA(4-) [cytosol]
   Genes: JPFDGIID_02191 or JPFDGIID_02088

45. fatty-acid-CoA thioesterase (tetradecenoate) (FACOAE141)
   H2O + (9Z)-myristoleoyl-CoA(4-) -> coenzyme A(4-) + hydron + myristoleate  (cytosol)
   Genes: JPFDGIID_03467

46. fatty-acid-CoA ligase (hexadecenoate transport via vectoral Co-A coupling) (FACOAL161t2pp)
   ATP(4-) [cytosol] + coenzyme A(4-) [cytosol] + hydron [periplasm] + palmitoleate [periplasm] -> adenosine 5'-monophosphate(2-) [cytosol] + hydron [cytosol] + palmitoleoyl-CoA(4-) [cytosol] + diphosphate(3-) [cytosol]
   Genes: JPFDGIID_02088 or JPFDGIID_02191

47. fatty-acid-CoA thioesterase (hexadecenoate) (FACOAE161)
   H2O + palmitoleoyl-CoA(4-) -> coenzyme A(4-) + hydron + palmitoleate  (cytosol)
   Genes: JPFDGIID_03467

48. glutamine-fructose-6-phosphate transaminase (GF6PTA), EC 2.6.1.16
   beta-D-fructofuranose 6-phosphate(2-) + L-glutamine -> alpha-D-glucosamine 6-phosphate(1-) + L-glutamate(1-)  (cytosol)
   Genes: JPFDGIID_04723

49. Ethanolamine ammonia-lyase (ETHAAL), EC 4.3.1.7
   ethanolaminium(1+) -> acetaldehyde + ammonium  (cytosol)
   Genes: JPFDGIID_01336 and JPFDGIID_01337

50. myo-inositol 1-phosphatase (MI1PP), EC 3.1.3.25
   H2O + 1D-myo-inositol 1-phosphate(2-) -> myo-inositol + phosphate  (cytosol)
   Genes: JPFDGIID_01250

51. undecaprenyl-diphosphatase (UDCPDP)
   H2O + ditrans,polycis-undecaprenyl diphosphate(3-) -> hydron + phosphate + ditrans,polycis-undecaprenyl phosphate(2-)  (cytosol)
   Genes: JPFDGIID_03100 or JPFDGIID_02682 or JPFDGIID_00668

52. undecaprenyl-diphosphatase (periplasm) (UDCPDPpp)
   H2O + ditrans,polycis-undecaprenyl diphosphate(3-) -> hydron + phosphate + ditrans,polycis-undecaprenyl phosphate(2-)  (periplasm)
   Genes: JPFDGIID_02682 or JPFDGIID_00668 or JPFDGIID_03100

53. 5-keto-4-deoxyuronate isomerase (KDUI)
   5-dehydro-4-deoxy-D-glucuronate -> 3-deoxy-D-glycero-hexo-2,5-diulosonate  (cytosol)
   Genes: JPFDGIID_00959

54. UDPgalactopyranose mutase (UDPGALM), EC 5.4.99.9
   UDP-alpha-D-galactose(2-) -> UDP-alpha-D-galactofuranose(2-)  (cytosol)
   Genes: GAP